Phenylalanine metabolism in Escherichia coli MS 85 1
Subsystem of AGORA2 Escherichia coli MS 85 1, a genome-scale metabolic model of Escherichia coli MS 85 1, version 2.01. It holds 35 reactions and 42 genes.

1. 3-hydroxycinnamate hydroxylase, EC 1.14.13.-
   3-hydroxycinnamic acid + H+ + NADH + O2 => 2,3-dihydroxicinnamic acid + H2O + NAD+  (cytosol)
   Genes: HMPREF9350_RS17875

2. 2,3-dihydroxycinnamate 1,2-dioxygenase, EC 1.13.11.16
   2,3-dihydroxicinnamic acid + O2 => H+ + 2-hydroxy-6-ketononatrienedioate  (cytosol)
   Genes: HMPREF9350_RS17870

3. 2-hydroxy-6-ketononotrienedioate hydrolase, EC 3.7.1.14
   H2O + 2-hydroxy-6-ketononatrienedioate => Fumarate + H+ + 2-Oxopent-4-enoate  (cytosol)
   Genes: HMPREF9350_RS17865

4. 2-oxopent-4-enoate hydratase, EC 4.2.1.80
   H2O + 2-Oxopent-4-enoate => 4-Hydroxy-2-oxopentanoate  (cytosol)
   Genes: HMPREF9350_RS17860 or WP_000160734.1

5. 4-hydroxy-2-oxopentanoate aldolase, EC 4.1.3.39
   4-Hydroxy-2-oxopentanoate => Acetaldehyde + Pyruvate  (cytosol)
   Genes: (HMPREF9350_RS17850 or WP_001013499.1) or (HMPREF9350_RS17850 or WP_001013499.1)

6. 3-(3-hydroxy-phenyl)propionate hydroxylase, EC 1.14.13.-
   3-(3-hydroxy-phenyl)propionate + H+ + NADH + O2 => 3-(2,3-Dihydroxyphenyl)propanoate + H2O + NAD+  (cytosol)
   Genes: HMPREF9350_RS17875

7. 2,3-dihydroxypheylpropionate 1,2-dioxygenase, EC 1.13.11.16
   3-(2,3-Dihydroxyphenyl)propanoate + O2 => H+ + 2-Hydroxy-6-oxonona-2,4-diene-1,9-dioate  (cytosol)
   Genes: HMPREF9350_RS17870

8. 2-hydroxy-6-ketonona-2,4-dienedioic acid hydrolase, EC 3.7.1.-
   H2O + 2-Hydroxy-6-oxonona-2,4-diene-1,9-dioate => H+ + 2-Oxopent-4-enoate + Succinate  (cytosol)
   Genes: HMPREF9350_RS17865

9. Cinnamate dioxygenase, EC 1.14.12.19, 1.14.12.-
   trans-Cinnamate + H+ + NADH + O2 => cis-3-(3-carboxyethenyl)-3,5-cyclohexadiene-1,2-diol + NAD+  (cytosol)
   Genes: HMPREF9350_RS18335 or HMPREF9350_RS18330

10. 2,3-dihydroxycinnamate dehydrogenase, EC 1.3.1.87
   cis-3-(3-carboxyethenyl)-3,5-cyclohexadiene-1,2-diol + NAD+ => 2,3-dihydroxicinnamic acid + H+ + NADH  (cytosol)
   Genes: HMPREF9350_RS18320

11. 3-deoxy-D-arabino-heptulosonate 7-phosphate synthetase, EC 4.1.2.15
   D-Erythrose 4-phosphate + H2O + Phosphoenolpyruvate => 2-Dehydro-3-deoxy-D-arabino-heptonate 7-phosphate + phosphate  (cytosol)
   Genes: (HMPREF9350_RS03790 or HMPREF9350_RS03980 or HMPREF9350_RS22385 or HMPREF9350_RS25580) and unknown genes

12. 3-dehydroquinate synthase, EC 4.2.3.4
   2-Dehydro-3-deoxy-D-arabino-heptonate 7-phosphate => 3-Dehydroquinate + phosphate  (cytosol)
   Genes: HMPREF9350_RS16440 or WP_000439850.1

13. 3-dehydroquinate dehydratase, irreversible, EC 4.2.1.10
   3-Dehydroquinate => 3-Dehydroshikimate + H2O  (cytosol)
   Genes: HMPREF9350_RS22325

14. shikimate dehydrogenase, EC 1.1.1.25
   3-Dehydroshikimate + H+ + NADPH <=> NADP+ + Shikimate  (cytosol)
   Genes: HMPREF9350_RS16970 or HMPREF9350_RS22320 or WP_000451239.1 or WP_000383469.1

15. shikimate:NAD+ 3-oxidoreductase
   NAD+ + Shikimate <=> 3-Dehydroshikimate + H+ + NADH  (cytosol)
   Genes: WP_000383469.1

16. shikimate kinase, EC 2.7.1.71
   ATP + Shikimate => ADP + H+ + Shikimate 5-phosphate  (cytosol)
   Genes: 679202.3.1709_3.peg or 679202.3.1974_1.peg

17. 3-phosphoshikimate 1-carboxyvinyltransferase, EC 2.5.1.19
   Phosphoenolpyruvate + Shikimate 5-phosphate <=> 5-O-(1-Carboxyvinyl)-3-phosphoshikimate + phosphate  (cytosol)
   Genes: 679202.3.308_6.peg

18. chorismate synthase, EC 4.2.3.5
   5-O-(1-Carboxyvinyl)-3-phosphoshikimate => chorismate + phosphate  (cytosol)
   Genes: 679202.3.2753_9.peg

19. chorismate mutase, EC 5.4.99.5
   chorismate => Prephenate  (cytosol)
   Genes: 679202.3.4641_10_13.peg or 679202.3.4642_10_23.peg

20. L-arogenate aminotransferase
   L-Arogenate + 2-Oxoglutarate <=> L-glutamate + Prephenate  (cytosol)
   Genes: HMPREF9350_RS21315 or WP_001297164.1

21. 3,4-Dihydroxy-L-phenylalanine:2-oxoglutarate aminotransferase
   2 L-dopa + 2 2-Oxoglutarate <=> 2 3-(4-hydroxyphenyl)pyruvate + 2 L-glutamate + O2  (cytosol)
   Genes: WP_000057147.1

22. Phenylalanine Transaminase, EC 2.6.1.1, 2.6.1.42, 2.6.1.5, 2.6.1.57, 2.6.1.58, 2.6.1.9
   2-Oxoglutarate + L-phenylalanine <=> L-glutamate + keto-phenylpyruvate  (cytosol)
   Genes: 679202.3.2249_21.peg or 679202.3.3196_16.peg or 679202.3.328_21.peg or 679202.3.4330_21.peg or 679202.3.4449_20.peg

23. Phenylpyruvate:Oxygen Oxidoreductase (Hydroxylating, Decarboxylating), EC 1.13.11.27
   O2 + keto-phenylpyruvate => 2-Hydroxyphenylacetate + CO2  (cytosol)
   Genes: HMPREF9350_RS14515 or HMPREF9350_RS14515

24. L-arogenate:2-oxoglutarate aminotransferase, EC 2.6.1.57
   L-Arogenate + Oxaloacetate <=> L-aspartate + Prephenate  (cytosol)
   Genes: 679202.3.2249_21.peg or 679202.3.3196_16.peg or 679202.3.328_21.peg or 679202.3.4330_21.peg or 679202.3.4449_20.peg

25. prephenate dehydratase, EC 4.2.1.51
   H+ + Prephenate => CO2 + H2O + keto-phenylpyruvate  (cytosol)
   Genes: 679202.3.4641_10_13.peg

26. L-quinate:NADP+ 3-oxidoreductase
   NADP+ + Quinate <=> 3-Dehydroquinate + H+ + NADPH  (cytosol)
   Genes: WP_000383469.1

27. Quinate:NAD+ 5-oxidoreductase
   NAD+ + Quinate <=> 3-Dehydroquinate + H+ + NADH  (cytosol)
   Genes: WP_000383469.1

28. Melilotate 3-monooxygenase, EC 1.14.13.4
   H+ + Melilotate + NADH + O2 => 3-(2,3-Dihydroxyphenyl)propanoate + H2O + NAD+  (cytosol)
   Genes: HMPREF9350_RS17875

29. L-Phenylalanine Carboxy-Lyase, EC 4.1.1.28, 4.1.1.53
   H+ + L-phenylalanine => CO2 + 2-phenylethanamine  (cytosol)
   Genes: WP_001005579.1 or HMPREF9350_RS05995

30. Phenylpropanoate Dioxygenase, EC 1.14.12.19
   H+ + NADH + O2 + Phenylpropanoate => cis-3-(3-carboxyethyl)-3,5-cyclohexadiene-1,2-diol + NAD+  (cytosol)
   Genes: HMPREF9350_RS18335 or HMPREF9350_RS18330 or (HMPREF9350_RS18315 and HMPREF9350_RS18325)

31. 2,3-dihydroxyphenylpropionate dehydrogenase, EC 1.3.1.87
   cis-3-(3-carboxyethyl)-3,5-cyclohexadiene-1,2-diol + NAD+ => 3-(2,3-Dihydroxyphenyl)propanoate + H+ + NADH  (cytosol)
   Genes: HMPREF9350_RS18320

32. Phenylacetaldehyde:NAD+ Oxidoreductase Phenylalanine Metabolism Styrene Degradation, EC 1.2.1.5
   H2O + NAD+ + phenylacetaldehyde => 2 H+ + NADH + phenylacetate  (cytosol)
   Genes: HMPREF9350_RS05760

33. Phenylacetate Coenzyme A Ligase, EC 6.2.1.30
   ATP + CoA + phenylacetate => AMP + phenylacetyl-CoA(4-) + Diphosphate  (cytosol)
   Genes: HMPREF9350_RS05825

34. predicted multicomponent oxygenase/reductase subunit for phenylacetic acid degradation, EC 1.14.13.149
   H2O + O2 + phenylacetyl-CoA(4-) => cis-dihydrodiol derivative of phenylacetyl-CoA  (cytosol)

35. Beta-ketoadipyl-CoA thiolase, EC 2.3.1.16
   CoA + cis-dihydrodiol derivative of phenylacetyl-CoA + H2O => Acetyl-CoA + 3-hydroxyadipyl-CoA  (cytosol)